# Fatty acid degradation - Nocardia farcinica NCTC11134
KEGG pathway nfr00071
Organism: Nocardia farcinica NCTC11134 (Prokaryotes > Bacteria > Actinomycetota > Nocardia)
The steps and any description are KEGG's general ones. This genome's genes are matched to them by orthology.
Only part of this genome's gene assignments is listed here.
Class: Metabolism > Lipid metabolism

## beta-Oxidation (module M00087, complete in this genome)
1. Palmitoyl-CoA => trans-Hexadec-2-enoyl-CoA. Palmitoyl-CoA + FAD <=> trans-Hexadec-2-enoyl-CoA + FADH2 (R01279, EC 1.3.3.6, 1.3.8.7, 1.3.8.8). Catalysed by acyl-CoA oxidase: ERS450000_01619; acyl-CoA dehydrogenase: bbsG_1 (ERS450000_00640), caiA_2 (ERS450000_00671), ERS450000_01534, ERS450000_01540, bbsG_2 (ERS450000_01597), bbsG_3 (ERS450000_01829), bbsG_4 (ERS450000_01859), bbsG_8 (ERS450000_03795), ERS450000_04174, ERS450000_04541, ERS450000_05438, ERS450000_05563, ERS450000_05874; long-chain-acyl-CoA dehydrogenase: ERS450000_00073, ERS450000_01922.
2. trans-Hexadec-2-enoyl-CoA <=> (S)-3-Hydroxyhexadecanoyl-CoA. (S)-3-Hydroxyhexadecanoyl-CoA <=> trans-Hexadec-2-enoyl-CoA + H2O (R04738, EC 4.2.1.17). Catalysed by enoyl-CoA hydratase: ERS450000_00673, echA8_8 (ERS450000_03074), ERS450000_05626; 3-hydroxyacyl-CoA dehydrogenase / enoyl-CoA hydratase / 3-hydroxybutyryl-CoA epimerase: fadB_2 (ERS450000_03958).
3. (S)-3-Hydroxyhexadecanoyl-CoA <=> 3-Oxopalmitoyl-CoA. (S)-3-Hydroxyhexadecanoyl-CoA + NAD+ <=> 3-Oxopalmitoyl-CoA + NADH + H+ (R04737, EC 1.1.1.35). Catalysed by 3-hydroxyacyl-CoA dehydrogenase / enoyl-CoA hydratase / 3-hydroxybutyryl-CoA epimerase: fadB_2.
4. 3-Oxopalmitoyl-CoA <=> Tetradecanoyl-CoA + Acetyl-CoA. Tetradecanoyl-CoA + Acetyl-CoA <=> CoA + 3-Oxopalmitoyl-CoA (R03991, EC 2.3.1.16). Catalysed by acetyl-CoA acyltransferase: fadA_2 (ERS450000_03714), paaJ_3 (ERS450000_03749), fadA_1 (ERS450000_00736), paaJ_2 (ERS450000_02015), thlA (ERS450000_04317), fadI_2 (ERS450000_05322), fadA_4 (ERS450000_05583).
5. Tetradecanoyl-CoA => trans-Tetradec-2-enoyl-CoA. Tetradecanoyl-CoA + FAD <=> trans-Tetradec-2-enoyl-CoA + FADH2 (R03990, EC 1.3.3.6, 1.3.8.7, 1.3.8.8). Catalysed by acyl-CoA oxidase: ERS450000_01619; acyl-CoA dehydrogenase: bbsG_1, caiA_2, ERS450000_01534, ERS450000_01540, bbsG_2, bbsG_3, bbsG_4, bbsG_8, ERS450000_04174, ERS450000_04541, ERS450000_05438, ERS450000_05563, ERS450000_05874; long-chain-acyl-CoA dehydrogenase: ERS450000_00073, ERS450000_01922.
6. trans-Tetradec-2-enoyl-CoA <=> (S)-3-Hydroxytetradecanoyl-CoA. (S)-3-Hydroxytetradecanoyl-CoA <=> trans-Tetradec-2-enoyl-CoA + H2O (R04740, EC 4.2.1.17). Catalysed by enoyl-CoA hydratase: ERS450000_00673, echA8_8, ERS450000_05626; 3-hydroxyacyl-CoA dehydrogenase / enoyl-CoA hydratase / 3-hydroxybutyryl-CoA epimerase: fadB_2.
7. (S)-3-Hydroxytetradecanoyl-CoA <=> 3-Oxotetradecanoyl-CoA. (S)-3-Hydroxytetradecanoyl-CoA + NAD+ <=> 3-Oxotetradecanoyl-CoA + NADH (R04739, EC 1.1.1.35). Catalysed by 3-hydroxyacyl-CoA dehydrogenase / enoyl-CoA hydratase / 3-hydroxybutyryl-CoA epimerase: fadB_2.
8. 3-Oxotetradecanoyl-CoA <=> Lauroyl-CoA + Acetyl-CoA. Lauroyl-CoA + Acetyl-CoA <=> CoA + 3-Oxotetradecanoyl-CoA (R03858, EC 2.3.1.16). Catalysed by acetyl-CoA acyltransferase: fadA_2, paaJ_3, fadA_1, paaJ_2, thlA, fadI_2, fadA_4.
9. Lauroyl-CoA => 2-trans-Dodecenoyl-CoA. Lauroyl-CoA + FAD <=> 2-trans-Dodecenoyl-CoA + FADH2 (R03857, EC 1.3.3.6, 1.3.8.7, 1.3.8.8). Catalysed by acyl-CoA oxidase: ERS450000_01619; acyl-CoA dehydrogenase: bbsG_1, caiA_2, ERS450000_01534, ERS450000_01540, bbsG_2, bbsG_3, bbsG_4, bbsG_8, ERS450000_04174, ERS450000_04541, ERS450000_05438, ERS450000_05563, ERS450000_05874; long-chain-acyl-CoA dehydrogenase: ERS450000_00073, ERS450000_01922.
10. 2-trans-Dodecenoyl-CoA <=> (S)-3-Hydroxydodecanoyl-CoA. (S)-3-Hydroxydodecanoyl-CoA <=> 2-trans-Dodecenoyl-CoA + H2O (R04170, EC 4.2.1.17). Catalysed by enoyl-CoA hydratase: ERS450000_00673, echA8_8, ERS450000_05626; 3-hydroxyacyl-CoA dehydrogenase / enoyl-CoA hydratase / 3-hydroxybutyryl-CoA epimerase: fadB_2.
11. (S)-3-Hydroxydodecanoyl-CoA <=> 3-Oxododecanoyl-CoA. (S)-3-Hydroxydodecanoyl-CoA + NAD+ <=> 3-Oxododecanoyl-CoA + NADH + H+ (R04741, EC 1.1.1.35). Catalysed by 3-hydroxyacyl-CoA dehydrogenase / enoyl-CoA hydratase / 3-hydroxybutyryl-CoA epimerase: fadB_2.
12. 3-Oxododecanoyl-CoA <=> Decanoyl-CoA + Acetyl-CoA. Decanoyl-CoA + Acetyl-CoA <=> CoA + 3-Oxododecanoyl-CoA (R04742, EC 2.3.1.16). Catalysed by acetyl-CoA acyltransferase: fadA_2, paaJ_3, fadA_1, paaJ_2, thlA, fadI_2, fadA_4.
13. Decanoyl-CoA => trans-Dec-2-enoyl-CoA. Decanoyl-CoA + FAD <=> trans-Dec-2-enoyl-CoA + FADH2 (R04754, EC 1.3.3.6, 1.3.8.7, 1.3.8.8). Catalysed by acyl-CoA oxidase: ERS450000_01619; acyl-CoA dehydrogenase: bbsG_1, caiA_2, ERS450000_01534, ERS450000_01540, bbsG_2, bbsG_3, bbsG_4, bbsG_8, ERS450000_04174, ERS450000_04541, ERS450000_05438, ERS450000_05563, ERS450000_05874; long-chain-acyl-CoA dehydrogenase: ERS450000_00073, ERS450000_01922.
14. trans-Dec-2-enoyl-CoA <=> (S)-Hydroxydecanoyl-CoA. (S)-Hydroxydecanoyl-CoA <=> trans-Dec-2-enoyl-CoA + H2O (R04744, EC 4.2.1.17). Catalysed by enoyl-CoA hydratase: ERS450000_00673, echA8_8, ERS450000_05626; 3-hydroxyacyl-CoA dehydrogenase / enoyl-CoA hydratase / 3-hydroxybutyryl-CoA epimerase: fadB_2.
15. (S)-Hydroxydecanoyl-CoA <=> 3-Oxodecanoyl-CoA. Reaction R04743.
16. 3-Oxodecanoyl-CoA <=> Octanoyl-CoA + Acetyl-CoA. Octanoyl-CoA + Acetyl-CoA <=> CoA + 3-Oxodecanoyl-CoA (R03778, EC 2.3.1.16). Catalysed by acetyl-CoA acyltransferase: fadA_2, paaJ_3, fadA_1, paaJ_2, thlA, fadI_2, fadA_4.
17. Octanoyl-CoA => trans-Oct-2-enoyl-CoA. Octanoyl-CoA + FAD <=> trans-Oct-2-enoyl-CoA + FADH2 (R03777, EC 1.3.3.6, 1.3.8.7, 1.3.8.8). Catalysed by acyl-CoA oxidase: ERS450000_01619; acyl-CoA dehydrogenase: bbsG_1, caiA_2, ERS450000_01534, ERS450000_01540, bbsG_2, bbsG_3, bbsG_4, bbsG_8, ERS450000_04174, ERS450000_04541, ERS450000_05438, ERS450000_05563, ERS450000_05874; long-chain-acyl-CoA dehydrogenase: ERS450000_00073, ERS450000_01922.
18. trans-Oct-2-enoyl-CoA <=> (S)-3-Hydroxyoctanoyl-CoA. (S)-3-Hydroxyoctanoyl-CoA <=> trans-Oct-2-enoyl-CoA + H2O (R04746, EC 4.2.1.17). Catalysed by enoyl-CoA hydratase: ERS450000_00673, echA8_8, ERS450000_05626; 3-hydroxyacyl-CoA dehydrogenase / enoyl-CoA hydratase / 3-hydroxybutyryl-CoA epimerase: fadB_2.
19. (S)-3-Hydroxyoctanoyl-CoA <=> 3-Oxooctanoyl-CoA. (S)-3-Hydroxyoctanoyl-CoA + NAD+ <=> 3-Oxooctanoyl-CoA + NADH + H+ (R04745, EC 1.1.1.35). Catalysed by 3-hydroxyacyl-CoA dehydrogenase / enoyl-CoA hydratase / 3-hydroxybutyryl-CoA epimerase: fadB_2.
20. 3-Oxooctanoyl-CoA <=> Hexanoyl-CoA + Acetyl-CoA. Hexanoyl-CoA + Acetyl-CoA <=> CoA + 3-Oxooctanoyl-CoA (R04747, EC 2.3.1.16). Catalysed by acetyl-CoA acyltransferase: fadA_2, paaJ_3, fadA_1, paaJ_2, thlA, fadI_2, fadA_4.
21. Hexanoyl-CoA => trans-Hex-2-enoyl-CoA. Hexanoyl-CoA + FAD <=> trans-Hex-2-enoyl-CoA + FADH2 (R04751, EC 1.3.3.6, 1.3.8.7, 1.3.8.8). Catalysed by acyl-CoA oxidase: ERS450000_01619; acyl-CoA dehydrogenase: bbsG_1, caiA_2, ERS450000_01534, ERS450000_01540, bbsG_2, bbsG_3, bbsG_4, bbsG_8, ERS450000_04174, ERS450000_04541, ERS450000_05438, ERS450000_05563, ERS450000_05874; long-chain-acyl-CoA dehydrogenase: ERS450000_00073, ERS450000_01922.
22. trans-Hex-2-enoyl-CoA <=> (S)-Hydroxyhexanoyl-CoA. (S)-Hydroxyhexanoyl-CoA <=> trans-Hex-2-enoyl-CoA + H2O (R04749, EC 4.2.1.17). Catalysed by enoyl-CoA hydratase: ERS450000_00673, echA8_8, ERS450000_05626; 3-hydroxyacyl-CoA dehydrogenase / enoyl-CoA hydratase / 3-hydroxybutyryl-CoA epimerase: fadB_2.
23. (S)-Hydroxyhexanoyl-CoA <=> 3-Oxohexanoyl-CoA. (S)-Hydroxyhexanoyl-CoA + NAD+ <=> 3-Oxohexanoyl-CoA + NADH + H+ (R04748, EC 1.1.1.35). Catalysed by 3-hydroxyacyl-CoA dehydrogenase / enoyl-CoA hydratase / 3-hydroxybutyryl-CoA epimerase: fadB_2.
24. 3-Oxohexanoyl-CoA <=> Butanoyl-CoA + Acetyl-CoA. Acetyl-CoA + Butanoyl-CoA <=> CoA + 3-Oxohexanoyl-CoA (R01177, EC 2.3.1.16, 2.3.1.9). Catalysed by acetyl-CoA C-acetyltransferase: paaJ_1 (ERS450000_00635), ERS450000_00735, ERS450000_03036, ERS450000_03710, fadA_2, paaJ_3, fadA_3 (ERS450000_03959), fadI_1 (ERS450000_04402), ERS450000_04420, pcaF_3 (ERS450000_05080); acetyl-CoA acyltransferase: fadA_2, paaJ_3, fadA_1, paaJ_2, thlA, fadI_2, fadA_4.
25. Butanoyl-CoA => Crotonoyl-CoA. Butanoyl-CoA + FAD <=> FADH2 + Crotonoyl-CoA (R01175, EC 1.3.3.6, 1.3.8.7). Catalysed by acyl-CoA oxidase: ERS450000_01619; acyl-CoA dehydrogenase: bbsG_1, caiA_2, ERS450000_01534, ERS450000_01540, bbsG_2, bbsG_3, bbsG_4, bbsG_8, ERS450000_04174, ERS450000_04541, ERS450000_05438, ERS450000_05563, ERS450000_05874.
26. Crotonoyl-CoA <=> (S)-3-Hydroxybutanoyl-CoA. (S)-3-Hydroxybutanoyl-CoA <=> Crotonoyl-CoA + H2O (R03026, EC 4.2.1.17). Catalysed by enoyl-CoA hydratase: ERS450000_00673, echA8_8, ERS450000_05626; 3-hydroxyacyl-CoA dehydrogenase / enoyl-CoA hydratase / 3-hydroxybutyryl-CoA epimerase: fadB_2.
27. (S)-3-Hydroxybutanoyl-CoA <=> Acetoacetyl-CoA. (S)-3-Hydroxybutanoyl-CoA + NAD+ <=> Acetoacetyl-CoA + NADH + H+ (R01975, EC 1.1.1.35). Catalysed by 3-hydroxyacyl-CoA dehydrogenase / enoyl-CoA hydratase / 3-hydroxybutyryl-CoA epimerase: fadB_2.
28. Acetoacetyl-CoA <=> Acetyl-CoA. 2 Acetyl-CoA <=> CoA + Acetoacetyl-CoA (R00238, EC 2.3.1.16, 2.3.1.9). Catalysed by acetyl-CoA C-acetyltransferase: paaJ_1, ERS450000_00735, ERS450000_03036, ERS450000_03710, fadA_2, paaJ_3, fadA_3, fadI_1, ERS450000_04420, pcaF_3; acetyl-CoA acyltransferase: fadA_2, paaJ_3, fadA_1, paaJ_2, thlA, fadI_2, fadA_4.

## Further reactions
  Hexadecanoic acid <=> Palmitoyl-CoA. ATP + Hexadecanoic acid + CoA <=> AMP + Palmitoyl-CoA + Diphosphate (R01280, EC 6.2.1.3). Catalysed by long-chain-fatty-acid---CoA ligase: menE_1 (ERS450000_00853), fadD_7 (ERS450000_03706), ERS450000_05226.
  (S)-3-Hydroxybutanoyl-CoA <=> (R)-3-Hydroxybutanoyl-CoA (R03276, EC 5.1.2.3). Catalysed by 3-hydroxyacyl-CoA dehydrogenase / enoyl-CoA hydratase / 3-hydroxybutyryl-CoA epimerase: fadB_2.
  Glutaryl-CoA => Crotonoyl-CoA. Glutaryl-CoA + FAD <=> FADH2 + Crotonoyl-CoA + CO2 (R02487, EC 1.3.8.6). Catalysed by glutaryl-CoA dehydrogenase: ERS450000_05087.
  Primary alcohol <=> Aldehyde. Primary alcohol + NAD+ <=> Aldehyde + NADH + H+ (R00623, EC 1.1.1.1). Catalysed by S-(hydroxymethyl)glutathione dehydrogenase / alcohol dehydrogenase: ERS450000_00649, frmA (ERS450000_02557); alcohol dehydrogenase, propanol-preferring: adhT_1 (ERS450000_00541), adh_2 (ERS450000_01215), adh_3 (ERS450000_01832), adhT_3 (ERS450000_05423).
  Aldehyde <=> Fatty acid. Aldehyde + NAD+ + H2O <=> Fatty acid + NADH + H+ (R00631, EC 1.2.1.3). Catalysed by aldehyde dehydrogenase (NAD+): ERS450000_04384, ERS450000_05265.
  Fatty acid => omega-Hydroxy fatty acid. Fatty acid + Oxygen + 2 Reduced rubredoxin + 2 H+ <=> omega-Hydroxy fatty acid + 2 Oxidized rubredoxin + H2O (R01347, EC 1.14.15.3). Catalysed by alkane 1-monooxygenase: alkB1_1 (ERS450000_00739), alkB (ERS450000_05310), alkB1_2 (ERS450000_05314).
  Oxidized rubredoxin => Reduced rubredoxin. 2 Reduced rubredoxin + NAD+ + H+ <=> 2 Oxidized rubredoxin + NADH (R02000, EC 1.18.1.3). Catalysed by 3-phenylpropionate/trans-cinnamate dioxygenase ferredoxin reductase component: thcD_1 (ERS450000_00301), thcD_2 (ERS450000_00667), thcD_3 (ERS450000_02785), thcD_4 (ERS450000_02895).
  Reduced rubredoxin + Alkane => Primary alcohol + Oxidized rubredoxin. Alkane + 2 Reduced rubredoxin + Oxygen + 2 H+ <=> 2 Oxidized rubredoxin + Primary alcohol + H2O (R02281, EC 1.14.15.3). Catalysed by alkane 1-monooxygenase: alkB1_1, alkB, alkB1_2.

## Modules complete in this genome
  beta-Oxidation, acyl-CoA synthesis (M00086)
  beta-Oxidation (M00087)
